One subsystem of Lactobacillus plantarum strain 1 (Tjmoutinho/Lactobacillus), a genome-scale metabolic model of Lactiplantibacillus plantarum: 46 reactions and 39 genes.
The model file names no subsystems; reactions are grouped by the subsystem or pathway that their identifiers have in BiGG, VMH, KEGG or MetaCyc, so a group may be only a fragment of its pathway.

- H2O + ATP → ADP + Phosphate + H+ in the cytosol. ATP phosphohydrolase (protein-secreting) (EC 3.6.1.15, 3.6.1.3, 3.6.1.5), encoded by 1590_._271_._peg_._464 or 1590_._271_._peg_._907.
- ATP + APS ⇌ ADP + 3-phosphoadenylylsulfate + H+ in the cytosol. ATP:adenylylsulfate 3'-phosphotransferase (EC 2.7.1.25), encoded by 1590_._271_._peg_._1386.
- H2O + Guanosine 3',5'-bis(diphosphate) → PPi + GDP in the cytosol. guanosine-3',5'-bis(diphosphate) 3'-diphosphohydrolase (EC 3.1.7.2), encoded by 1590_._271_._peg_._1893.
- ATP + AMP + H+ ⇌ 2 ADP in the cytosol. ATP:AMP phosphotransferase (EC 2.7.4.3), encoded by 1590_._271_._peg_._1053.
- GTP + trdrd → H2O + dGTP + trdox in the cytosol. 2'-Deoxyguanosine 5'-triphosphate:oxydized-thioredoxin 2'-oxidoreductase (EC 1.17.4.2), encoded by 1590_._271_._peg_._2650.
- ATP + dGDP ⇌ ADP + dGTP in the cytosol. ATP:dGDP phosphotransferase (EC 2.7.4.6), encoded by 1590_._271_._peg_._294.
- ATP + Deoxyguanosine ⇌ ADP + H+ + dGMP in the cytosol. ATP:deoxyguanosine 5'-phosphotransferase (EC 2.7.1.113), encoded by ((1590_._271_._peg_._1019 or 1590_._271_._peg_._1294) and (1590_._271_._peg_._1019 or 1590_._271_._peg_._1294)) or (1590_._271_._peg_._1019 or 1590_._271_._peg_._1294).
- ATP + H+ + dGMP ⇌ ADP + dGDP in the cytosol. ATP:(d)GMP phosphotransferase (EC 2.7.4.12, 2.7.4.8), encoded by 1590_._271_._peg_._1557 or 1590_._271_._peg_._1557.
- H2O + Adenosine ⇌ D-Ribose + Adenine in the cytosol. Adenosine ribohydrolase (EC 3.2.2.1, 3.2.2.7, 3.2.2.8), encoded by 1590_._271_._peg_._2382.
- H2O + Xanthosine ⇌ D-Ribose + XAN in the cytosol. Xanthosine ribohydrolase (EC 3.2.2.1, 3.2.2.8), encoded by 1590_._271_._peg_._2382.
- H2O + Inosine ⇌ D-Ribose + HYXN in the cytosol. Inosine ribohydrolase (EC 3.2.2.1, 3.2.2.2, 3.2.2.8), encoded by 1590_._271_._peg_._2382.
- H2O + Guanosine ⇌ D-Ribose + Guanine in the cytosol. Guanosine ribohydrolase (EC 3.2.2.1, 3.2.2.8), encoded by 1590_._271_._peg_._2382.
- PRPP + Guanine → PPi + H+ + GMP in the cytosol. GMP:diphosphate 5-phospho-alpha-D-ribosyltransferase (EC 2.4.2.22, 2.4.2.7, 2.4.2.8), encoded by 1590_._271_._peg_._554.
- NADPH + 2 H+ + GMP → NADP + NH3 + IMP in the cytosol. inosine-5'-phosphate:NADP+ oxidoreductase (aminating) (EC 1.6.6.8, 1.7.1.7), encoded by 1590_._271_._peg_._2942.
- GTP + L-Aspartate + IMP → Phosphate + GDP + 2 H+ + Adenylosuccinate in the cytosol. IMP:L-aspartate ligase (GDP-forming) (EC 6.3.4.4), encoded by 1590_._271_._peg_._2941.
- Adenylosuccinate ⇌ AMP + Fumarate in the cytosol. N6-(1,2-dicarboxyethyl)AMP AMP-lyase (fumarate-forming) (EC 4.3.2.2), encoded by 1590_._271_._peg_._2940 or 1590_._271_._peg_._2940.
- SAICAR ⇌ H+ + Fumarate + AICAR in the cytosol. 1-(5'-Phosphoribosyl)-5-amino-4-(N-succinocarboxamide)-imidazole AMP-lyase (EC 4.3.2.2), encoded by 1590_._271_._peg_._2940 or 1590_._271_._peg_._2940.
- 10-Formyltetrahydrofolate + AICAR ⇌ Tetrahydrofolate + FAICAR in the cytosol. 10-Formyltetrahydrofolate:5'-phosphoribosyl-5-amino-4-imidazolecarboxamide formyltransferase (EC 2.1.2.3), encoded by 1590_._271_._peg_._2471 and 1590_._271_._peg_._2471.
- 10-Formyltetrahydrofolate + GAR ⇌ H+ + Tetrahydrofolate + N-Formyl-GAR in the cytosol. 10-Formyltetrahydrofolate:5'-phosphoribosylglycinamide formyltransferase (EC 2.1.2.2), encoded by 1590_._271_._peg_._2472 or 1590_._271_._peg_._2472.
- H2O + ATP + L-Glutamine + N-Formyl-GAR → ADP + Phosphate + L-Glutamate + H+ + 5'-Phosphoribosylformylglycinamidine in the cytosol. 5'-Phosphoribosylformylglycinamide:L-glutamine amido-ligase (ADP-forming) (EC 6.3.5.3), encoded by 1590_._271_._peg_._2475 and 1590_._271_._peg_._2476 and 1590_._271_._peg_._2477.
- ATP + 5'-Phosphoribosylformylglycinamidine ⇌ ADP + Phosphate + H+ + AIR in the cytosol. 2-(Formamido)-N1-(5-phosphoribosyl)acetamidine cyclo-ligase (ADP-forming) (EC 6.3.3.1), encoded by 1590_._271_._peg_._2473 or 1590_._271_._peg_._2473.
- H2O + IMP ⇌ FAICAR in the cytosol. IMP 1,2-hydrolase (decyclizing) (EC 2.1.2.3, 3.5.4.10), encoded by 1590_._271_._peg_._2471 and 1590_._271_._peg_._2471.
- H2O + NAD + IMP ⇌ NADH + H+ + XMP in the cytosol. IMP:NAD+ oxidoreductase (EC 1.1.1.205), encoded by 1590_._271_._peg_._2876.
- ATP + H+ + GMP ⇌ ADP + GDP in the cytosol. ATP:GMP phosphotransferase (EC 2.7.4.8), encoded by 1590_._271_._peg_._1557 or 1590_._271_._peg_._1557.
- PRPP + HYXN → PPi + H+ + IMP in the cytosol. IMP:diphosphate phospho-D-ribosyltransferase (EC 2.4.2.8), encoded by 1590_._271_._peg_._554.
- PRPP + XAN → PPi + H+ + XMP in the cytosol. XMP:pyrophosphate phosphoribosyltransferase (EC 2.4.2.22, 2.4.2.8), encoded by 1590_._271_._peg_._554 or 1590_._271_._peg_._1126.
- H2O + H+ + Adenine → NH3 + HYXN in the cytosol. Adenine aminohydrolase (EC 3.5.4.2), encoded by 1590_._271_._peg_._2998.
- PRPP + Adenine → PPi + AMP + H+ in the cytosol. AMP:diphosphate phospho-D-ribosyltransferase (EC 2.4.2.7, 2.4.2.8), encoded by 1590_._271_._peg_._1259 or 1590_._271_._peg_._1966.
- H2O + L-Glutamine + PRPP → PPi + L-Glutamate + H+ + 5-Phosphoribosylamine in the cytosol. 5-phosphoribosylamine:diphosphate phospho-alpha-D-ribosyltransferase (glutamate-amidating) (EC 2.4.2.14), encoded by 1590_._271_._peg_._2474 or 1590_._271_._peg_._1593.
- ATP + Glycine + 5-Phosphoribosylamine → ADP + Phosphate + H+ + GAR in the cytosol. 5-Phospho-D-ribosylamine:glycine ligase (ADP-forming) (EC 6.3.4.13), encoded by 1590_._271_._peg_._2470.
- ATP + GDP ⇌ ADP + GTP in the cytosol. ATP:GDP phosphotransferase (EC 2.7.4.6), encoded by 1590_._271_._peg_._294.
- ATP + L-Aspartate + 5'-Phosphoribosyl-4-carboxy-5-aminoimidazole → ADP + Phosphate + H+ + SAICAR in the cytosol. 1-(5-Phosphoribosyl)-5-amino-4-carboxyimidazole:L-aspartate ligase (ADP-forming) (EC 6.3.2.6), encoded by 1590_._271_._peg_._2478 or 1590_._271_._peg_._2473.
- ATP + IDP ⇌ ADP + ITP in the cytosol. ATP:IDP phosphotransferase (EC 2.7.4.6), encoded by 1590_._271_._peg_._294.
- H2O + ADPribose → AMP + 2 H+ + ribose-5-phosphate in the cytosol. ADPribose ribophosphohydrolase (EC 3.6.1.-, 3.6.1.13, 3.6.1.21), encoded by 1590_._271_._peg_._2043.
- ATP + Deoxyadenosine ⇌ ADP + H+ + dAMP in the cytosol. ATP:deoxyadenosine 5'-phosphotransferase (EC 2.7.1.76), encoded by (1590_._271_._peg_._1019 or 1590_._271_._peg_._1294) and (1590_._271_._peg_._1019 or 1590_._271_._peg_._1294).
- ATP + H+ + dAMP ⇌ ADP + dADP in the cytosol. ATP:dAMP phosphotransferase (EC 2.7.4.11, 2.7.4.3), encoded by 1590_._271_._peg_._1053.
- ATP + dADP ⇌ ADP + dATP in the cytosol. ATP:dADP phosphotransferase (EC 2.7.4.6), encoded by 1590_._271_._peg_._294.
- ADP + trdrd → H2O + dADP + trdox in the cytosol. 2'-Deoxyadenosine 5'-diphosphate:oxidized-thioredoxin 2'-oxidoreductase (EC 1.17.4.1), encoded by 1590_._271_._peg_._2436 and 1590_._271_._peg_._713 and 1590_._271_._peg_._714.
- ATP + GTP ⇌ AMP + 2 H+ + Guanosine 5'-triphosphate,3'-diphosphate in the cytosol. ATP:GTP 3'-diphosphotransferase (EC 2.7.6.5), encoded by 1590_._271_._peg_._1893 or (1590_._271_._peg_._2076 or 1590_._271_._peg_._339).
- H2O + 2',3'-Cyclic AMP → H+ + 3'-AMP in the cytosol. 2',3'-Cyclic AMP 3'-nucleotidohydrolase (EC 3.1.4.16), encoded by 1590_._271_._peg_._3040.
- H2O + 2',3'-Cyclic GMP → H+ + Gp in the cytosol. 2',3'-Cyclic GMP 3'-nucleotidohydrolase (EC 3.1.4.16), encoded by 1590_._271_._peg_._3040.
- ATP + Adenosine ⇌ ADP + AMP + H+ in the cytosol. ATP:adenosine 5'-phosphotransferase (EC 2.7.1.20, 2.7.1.74), encoded by 1590_._271_._peg_._1467.
- GDP + trdrd → H2O + dGDP + trdox in the cytosol. 2'-Deoxyguanosine 5'-diphosphate:oxidized-thioredoxin 2'-oxidoreductase (EC 1.17.4.1), encoded by 1590_._271_._peg_._2436 and 1590_._271_._peg_._713 and 1590_._271_._peg_._714.
- H2O + 5-Hydroxyisourate → H+ + 5-Hydroxy-2-oxo-4-ureido-2,5-dihydro-1H-imidazole-5-carboxylate in the cytosol. 5-Hydroxyisourate amidohydrolase (EC 3.5.2.17), encoded by 1590_._271_._peg_._2459.
- 5-Hydroxy-2-oxo-4-ureido-2,5-dihydro-1H-imidazole-5-carboxylate → CO2 + (R)-Allantoin in the cytosol. rxn04457, no gene assigned.
- ATP + trdrd → H2O + dATP + trdox in the cytosol. 2'-Deoxyadenosine 5'-triphosphate:oxydized-thioredoxin 2'-oxidoreductase (EC 1.17.4.2), encoded by 1590_._271_._peg_._2650.

Genes: 1590_._271_._peg_._554, 1590_._271_._peg_._464, 1590_._271_._peg_._907, 1590_._271_._peg_._2940, 1590_._271_._peg_._1386, 1590_._271_._peg_._1893, 1590_._271_._peg_._2942, 1590_._271_._peg_._1053, 1590_._271_._peg_._2998, 1590_._271_._peg_._2650, 1590_._271_._peg_._1019, 1590_._271_._peg_._1294, 1590_._271_._peg_._2382, 1590_._271_._peg_._1259, 1590_._271_._peg_._1966, 1590_._271_._peg_._2474, 1590_._271_._peg_._1593, 1590_._271_._peg_._294, 1590_._271_._peg_._2941, 1590_._271_._peg_._1557, 1590_._271_._peg_._2478, 1590_._271_._peg_._2473, 1590_._271_._peg_._1126, 1590_._271_._peg_._2471, 1590_._271_._peg_._2043, 1590_._271_._peg_._2470, 1590_._271_._peg_._2436, 1590_._271_._peg_._713, 1590_._271_._peg_._714, 1590_._271_._peg_._2076, 1590_._271_._peg_._339, 1590_._271_._peg_._3040, 1590_._271_._peg_._2876, 1590_._271_._peg_._2475, 1590_._271_._peg_._2476, 1590_._271_._peg_._2477, 1590_._271_._peg_._1467, 1590_._271_._peg_._2459, 1590_._271_._peg_._2472

Subsystem: Purine metabolism